One subsystem of reference_database_700 (csiro/PLUM), a genome-scale metabolic model of Pseudomonas aeruginosa PAO1: 12 reactions.
The model file names no subsystems; reactions are grouped by the subsystem or pathway that their identifiers have in BiGG, VMH, KEGG or MetaCyc, so a group may be only a fragment of its pathway.

- Gliclazide + H+ + NADPH + O2 => 6-beta-OH-gliclazide + H2O + NADP+ in the endoplasmic reticulum. Oxidation of gliclazide to 6-beta-OH-gliclazide in hepatocytes, no gene assigned.
- Nitropyridine metabolite of nifedipine [cytosol] => Nitropyridine metabolite of nifedipine [endoplasmic reticulum]. NFDNPYitr, no gene assigned.
- Thiomethyl-sulphoxide-acetaminophen-glucuronide [cytosol] => Thiomethyl-sulphoxide-acetaminophen-glucuronide [endoplasmic reticulum]. TSACMGLUCitr, no gene assigned.
- Lactone form of nifedipine [cytosol] => Lactone form of nifedipine [extracellular space]. Exit of lactone form of nifedipine into portal vein, no gene assigned.
- Pitavastatin-lactone [endoplasmic reticulum] => Pitavastatin-lactone [cytosol]. PTVSTLACitr, no gene assigned.
- 15, 31-O-Didesmethyl-tacrolimus [cytosol] => 15, 31-O-Didesmethyl-tacrolimus [extracellular space]. Exit of 15, 31-O-Didesmethyl-tacrolimus into hepatic vein, no gene assigned.
- Glucuronide-thiomethyl-acetaminophen conjugate [cytosol] + ATP [cytosol] + H2O [cytosol] => Glucuronide-thiomethyl-acetaminophen conjugate [extracellular space] + ADP [cytosol] + H+ [cytosol] + Phosphate [cytosol]. Efflux of glucuronide-thiomethyl-acetaminophen conjugate into hepatic vein, no gene assigned.
- 1-hydroxy S-ibuprofen + UDP-D-glucuronate => 1-hydroxy S-ibuprofen-glucuronide + UDP C9H11N2O12P2 in the endoplasmic reticulum. Glucuronidation of 1-hydroxy ibuprofen, no gene assigned.
- Acetaminophen/paracetamol [cytosol] => Acetaminophen/paracetamol [endoplasmic reticulum]. ACMPitr, no gene assigned.
- Acetaminophen/paracetamol + H+ + NADPH + O2 => NAPQI + H2O + NADP+ in the endoplasmic reticulum. NAPQIhr, no gene assigned.
- 2-hydroxy-atorvastatin-acid / ortho-hydroxy-atorvastatin acid [extracellular space] + Bicarbonate [cytosol] => 2-hydroxy-atorvastatin-acid / ortho-hydroxy-atorvastatin acid [cytosol] + Bicarbonate [extracellular space]. Uptake of 2-hydroxy-atorvastatin-acid into hepatocytes, no gene assigned.
- N-desmethyl-rosuvastatin [cytosol] => N-desmethyl-rosuvastatin [endoplasmic reticulum]. NDERSVitr, no gene assigned.

Subsystem: Drug metabolism